Pathway: Chlorocyclohexane and chlorobenzene degradation - Yersinia pseudotuberculosis IP 32953 (serotype 1)
KEGG pathway ypo00361
Organism: Yersinia pseudotuberculosis IP 32953 (serotype 1) (Prokaryotes > Bacteria > Enterobacteria > Yersinia)
Projected from a reference pathway through KEGG orthologs, so not all of it need apply to this organism.
Class: Metabolism > Xenobiotics biodegradation and metabolism

Reactions:
  2,5-Dichloro-carboxymethylenebut-2-en-4-olide => 2,5-Dichloro-4-oxohex-2-enedioate. 2,5-Dichloro-carboxymethylenebut-2-en-4-olide + H2O <=> 2,5-Dichloro-4-oxohex-2-enedioate (R06835, EC 3.1.1.45). Catalysed by carboxymethylenebutenolidase: BZ17_2334.
  cis-2-Chloro-4-carboxymethylenebut-2-en-1,4-olide => 2-Chloromaleylacetate. cis-2-Chloro-4-carboxymethylenebut-2-en-1,4-olide + H2O <=> 2-Chloromaleylacetate (R05511, EC 3.1.1.45). Catalysed by carboxymethylenebutenolidase: BZ17_2334.
  trans-4-Carboxymethylenebut-2-en-4-olide => 2-Maleylacetate. trans-4-Carboxymethylenebut-2-en-4-olide + H2O <=> 2-Maleylacetate (R06838, EC 3.1.1.45). Catalysed by carboxymethylenebutenolidase: BZ17_2334.
  cis-4-Carboxymethylenebut-2-en-4-olide => 2-Maleylacetate. cis-4-Carboxymethylenebut-2-en-4-olide + H2O <=> 2-Maleylacetate (R03893, EC 3.1.1.45). Catalysed by carboxymethylenebutenolidase: BZ17_2334.
  Protoanemonin => cis-Acetylacrylate. Protoanemonin + H2O <=> cis-Acetylacrylate (R05510, EC 3.1.1.45). Catalysed by carboxymethylenebutenolidase: BZ17_2334.
  2,3,5-Trichlorodienelactone => 2,3,5-Trichloromaleylacetate. 2,3,5-Trichlorodienelactone + H2O <=> 2,3,5-Trichloromaleylacetate (R09136, EC 3.1.1.45). Catalysed by carboxymethylenebutenolidase: BZ17_2334.
